One subsystem of tarmodel019D (hongzhonglu/AlphaGEM), a genome-scale metabolic model of an organism or community that the file does not name: 3 reactions and 3 genes.
The model file names no subsystems; reactions are grouped by the subsystem or pathway that their identifiers have in BiGG, VMH, KEGG or MetaCyc, so a group may be only a fragment of its pathway.

reaction | equation | compartment | EC | gene rule | PMID
L-histidine Nalpha-methyltransferase | 3 S-Adenosyl-L-methionine + L-Histidine => 3 S-Adenosyl-L-homocysteine + 3 H+ + hercynine | cytosol | 2.1.1.44 | 2_1316 | -
hercynine oxygenase (gamma-glutamyl-hercynylcysteine sulfoxide-forming) | gamma-L-glutamyl-L-cysteine + hercynine + O2 => gamma-L-glutamyl-S-(hercyn-2-yl)-L-cysteineS-oxide + H2O | cytosol | 1.14.99.50 | 2_1314 | -
gamma-glutamyl-hercynylcysteine sulfoxide hydrolase | gamma-L-glutamyl-S-(hercyn-2-yl)-L-cysteineS-oxide + H2O => L-Glutamate + S-(hercyn-2-yl)-L-cysteineS-oxide | cytosol | 3.5.1.118 | 2_1315 | -

Subsystem: ergothioneine biosynthesis I (bacteria)